One subsystem of Path2Models BMID000000142624, a genome-scale metabolic model of Corynebacterium callunae DSM 20147: 2 reactions and 1 gene.
The model assigns no subsystems; reactions are grouped by the KEGG pathway of their KEGG reaction, so a group may be only a fragment of its pathway. Arrows are two-way because the pipeline did not curate directions.

- H(+) + NADH(2-) + 1-naphthaldehyde <=> (1-naphthyl)methanol + NAD(+) in the intracellular. 1-hydroxymethylnaphthalene:NAD+ oxidoreductase (EC 1.1.1.1), encoded by H924_11795. KEGG R06917.
- H(+) + NADH(2-) + 2-naphthaldehyde <=> (2-naphthyl)methanol + NAD(+) in the intracellular. (2-naphthyl)methanol:NAD+ oxidoreductase (EC 1.1.1.1, 1.1.1.90), encoded by H924_11795. KEGG R06927.

Subsystem: Naphthalene degradation